CoA synthesis in Bacillus cereus HuA2 9
Subsystem of AGORA2 Bacillus cereus HuA2 9, a genome-scale metabolic model of Bacillus cereus HuA2 9, version 2.01. It holds 12 reactions and 15 genes.

1. acyl-carrier protein synthase, EC 2.7.8.7
   apoprotein + CoA => acyl carrier protein + H+ + adenosine 3,5-bismonophosphate(4-)  (cytosol)
   Genes: IG9_RS04820

2. ATP:Pantothenate 4-Phosphotransferase, EC 2.7.1.33
   ATP + pantetheine <=> ADP + H+ + Pantetheine 4-phosphate  (cytosol)
   Genes: 1053204.3.379_8.peg or 1053204.3.5349_9.peg

3. Phosphopantetheine Adenylyltransferase (Ec 2.7.7.3)
   ATP + H+ + Pantetheine 4-phosphate => Dephospho-CoA + Diphosphate  (cytosol)
   Genes: 1053204.3.1581_15.peg or 1053204.3.4558_16.peg

4. Dephospho Coenzyme A Kinase, EC 2.7.1.24
   ATP + Dephospho-CoA => ADP + CoA + H+  (cytosol)
   Genes: 1053204.3.2234_12.peg

5. 2 dehydropantoate formaldehyde lyase 3 methyl 2 oxobutanoate forming
   2-Dehydropantoate <=> 3-methyl-2-oxobutanoate + formaldehyde  (cytosol)
   Genes: IG9_RS22825

6. 3-methyl-2-oxobutanoate hydroxymethyltransferase, EC 2.1.2.11
   3-methyl-2-oxobutanoate + H2O + 5,10-Methylenetetrahydrofolate => 2-Dehydropantoate + 5,6,7,8-Tetrahydrofolate  (cytosol)
   Genes: 1053204.3.3481.peg

7. 2-dehydropantoate 2-reductase, EC 1.1.1.169
   2-Dehydropantoate + H+ + NADPH => NADP+ + (R)-Pantoate  (cytosol)
   Genes: 1053204.3.1572.peg or 1053204.3.3174.peg

8. pantothenate synthase, EC 6.3.2.1
   beta-alanine + ATP + (R)-Pantoate => AMP + H+ + (R)-Pantothenate + Diphosphate  (cytosol)
   Genes: 1053204.3.3480.peg

9. Pantothenate Kinase, EC 2.7.1.33
   ATP + (R)-Pantothenate => D-4-Phosphopantothenate + ADP + H+  (cytosol)
   Genes: 1053204.3.379_8.peg or 1053204.3.5349_9.peg

10. Phosphopantothenate-Cysteine Ligase, EC 6.3.2.-, 6.3.2.5
   D-4-Phosphopantothenate + ATP + L-cysteine => N-((R)-4-Phosphopantothenoyl)-L-cysteine + AMP + H+ + Diphosphate  (cytosol)
   Genes: IG9_RS07345 or IG9_RS01915

11. Phosphopantothenoylcysteine Decarboxylase, EC 4.1.1.36
   N-((R)-4-Phosphopantothenoyl)-L-cysteine + H+ => CO2 + Pantetheine 4-phosphate  (cytosol)
   Genes: 1053204.3.1520.peg

12. (R)-4-Phosphopantothenate:L-Cysteine Ligase Ec:6.3.2.5
   D-4-Phosphopantothenate + CTP + L-cysteine => N-((R)-4-Phosphopantothenoyl)-L-cysteine + CMP + H+ + Diphosphate  (cytosol)
   Genes: 1053204.3.1520.peg or 1053204.3.397.peg